AGORA2 Enterococcus faecalis X98: Nucleotide interconversion
Organism: Enterococcus faecalis X98
77 reactions and 56 genes.

1. 2,3-Cyclic UMP 3-nucleotidohydrolase (23PDE2), EC 3.1.4.16
   2,3-cyclic UMP(1-) + H2O => 3-UMP(2-) + H+  (cytosol)
   Genes: WP_002381172.1 or EFOG_RS05670 or EFOG_RS09710

2. 2,3-Cyclic CMP 3-nucleotidohydrolase (23PDE4), EC 3.1.4.16
   2,3-Cyclic CMP + H2O => 3-cmp + H+  (cytosol)
   Genes: WP_002381172.1 or EFOG_RS05670 or EFOG_RS09710

3. 2,3-Cyclic AMP 3-nucleotidohydrolase (23PDE7), EC 3.1.4.16
   2,3-Cyclic AMP + H2O => 3-AMP(2-) + H+  (cytosol)
   Genes: WP_002381172.1 or EFOG_RS05670 or EFOG_RS09710

4. 2,3-Cyclic GMP 3-nucleotidohydrolase (23PDE9), EC 3.1.4.16
   2,3-Cyclic GMP + H2O => 3-GMP + H+  (cytosol)
   Genes: EFOG_RS05670 or EFOG_RS09710 or WP_002381172.1

5. Adenylate Kinase (ADK1), EC 2.7.4.3
   AMP + ATP <=> 2 ADP  (cytosol)
   Genes: 565641.4.1253_17.peg

6. Adentylate Kinase (GTP) (ADK3), EC 2.7.4.10, 2.7.4.4
   AMP + GTP <=> ADP + GDP  (cytosol)
   Genes: 565641.4.1253_17.peg

7. Adenylate Cyclase (ADNCYC), EC 4.6.1.1
   ATP => 3,5-cyclic AMP(1-) + Diphosphate  (cytosol)
   Genes: EFOG_RS11550 or EFOG_RS11550

8. 3, 5-Cyclic-Nucleotide Phosphodiesterase (PDE1), EC 3.1.4.17, 3.1.4.53
   3,5-cyclic AMP(1-) + H2O => AMP + H+  (cytosol)
   Genes: EFOG_RS15725

9. ADPribose Diphosphatase (ADPRDP), EC 3.6.1.13
   ADPribose + H2O => AMP + 2 H+ + alpha-D-Ribose 5-phosphate  (cytosol)
   Genes: WP_002381428.1 or EFOG_RS11200

10. 3, 5-Bisphosphate Nucleotidase (BPNT), EC 3.1.3.7, 3.1.3.97
   H2O + adenosine 3,5-bismonophosphate(4-) => AMP + phosphate  (cytosol)

11. 3,5-Cyclic-nucleotide 5-nucleotidohydrolase (CNNH)
   3,5-Cyclic nucleotide + H2O <=> Nucleoside 5-phosphate  (cytosol)
   Genes: EFOG_RS15725

12. ATPcytidine 5-Phosphotransferase (CYTDK1), EC 2.7.1.213, 2.7.1.48
   ATP + Cytidine => ADP + CMP + H+  (cytosol)
   Genes: EFOG_RS08100 or WP_002355702.1

13. cytidine kinase (GTP) (CYTDK2), EC 2.7.1.213, 2.7.1.48
   Cytidine + GTP => CMP + GDP + H+  (cytosol)
   Genes: EFOG_RS08100 or WP_002355702.1

14. Cytidylate Kinase (CMP) (CYTK1), EC 2.7.4.14, 2.7.4.25
   ATP + CMP <=> ADP + CDP  (cytosol)
   Genes: WP_002381913.1 or EFOG_RS16030

15. adenylate kinase (CTP) (ADK5)
   AMP + CTP <=> ADP + CDP  (cytosol)
   Genes: 565641.4.1253_17.peg

16. Nucleoside-Diphosphate Kinase (ATP:CDP) (NDPK3), EC 2.7.4.6
   ATP + CDP <=> ADP + CTP  (cytosol)
   Genes: EFOG_RS09130 or WP_002381321.1

17. ribonucleoside-triphosphate reductase (CTP) (RNTR3), EC 1.17.4.2
   CTP + Reduced thioredoxin => dCTP + H2O + Oxidized thioredoxin  (cytosol)
   Genes: EFOG_RS10950

18. adenylate kinase (dCTP) (ADK8)
   AMP + dCTP <=> ADP + dCDP  (cytosol)
   Genes: 565641.4.1253_17.peg

19. Cytidylate Kinase (dCMP) (CYTK2), EC 2.7.4.13, 2.7.4.14, 2.7.4.25
   ATP + dCMP <=> ADP + dCDP  (cytosol)
   Genes: WP_002381913.1 or EFOG_RS16030

20. Nucleoside-Diphosphate Kinase (ATP:dCDP) (NDPK7), EC 2.7.4.6
   ATP + dCDP <=> ADP + dCTP  (cytosol)
   Genes: EFOG_RS09130 or WP_002381321.1

21. Ribonucleoside-Diphosphate Reductase (CDP) (RNDR3), EC 1.17.4.1
   CDP + Reduced thioredoxin => dCDP + H2O + Oxidized thioredoxin  (cytosol)
   Genes: EFOG_RS06520 and (EFOG_RS06530 or EFOG_RS16330) and EFOG_RS06525

22. Deoxyuridine Kinase (ATP:Deoxyuridine) (DURIK1), EC 2.7.1.145, 2.7.1.21
   ATP + Deoxyuridine => ADP + dUMP + H+  (cytosol)
   Genes: (WP_002356618.1 or EFOG_RS12080) or WP_002386031.1

23. Thymidylate Synthase (TMDS), EC 2.1.1.45
   dUMP + 5,10-Methylenetetrahydrofolate => 7,8-Dihydrofolate + dTMP  (cytosol)
   Genes: 565641.4.1836_20.peg

24. DTMP Kinase (DTMPK), EC 2.7.4.12, 2.7.4.13, 2.7.4.9
   ATP + dTMP => ADP + dTDP  (cytosol)
   Genes: WP_002356366.1 or EFOG_RS10900

25. adenylate kinase (dTTP) (ADK10)
   AMP + dTTP <=> ADP + dTDP  (cytosol)
   Genes: 565641.4.1253_17.peg

26. Nucleoside-Diphosphate Kinase (ATP:dTDP) (NDPK4), EC 2.7.4.6
   ATP + dTDP <=> ADP + dTTP  (cytosol)
   Genes: EFOG_RS09130 or WP_002381321.1

27. ATP:dUMP Phosphotransferase (URIDK3), EC 3.2.1.18
   ATP + dUMP <=> ADP + dUDP  (cytosol)
   Genes: WP_002381497.1 or EFOG_RS11890 or EFOG_RS04815 or WP_002354915.1

28. adenylate kinase (dUTP) (ADK11)
   AMP + dUTP <=> ADP + dUDP  (cytosol)
   Genes: 565641.4.1253_17.peg

29. Nucleoside-Diphosphate Kinase (ATP:dUDP) (NDPK6), EC 2.7.4.6
   ATP + dUDP <=> ADP + dUTP  (cytosol)
   Genes: EFOG_RS09130 or WP_002381321.1

30. Deoxyuridine Phosphorylase (DURIPP), EC 2.4.2.1, 2.4.2.2, 2.4.2.3, 2.4.2.4
   Deoxyuridine + phosphate <=> 2-Deoxy-D-ribose 1-phosphate + uracil  (cytosol)
   Genes: (EFOG_RS10135 or EFOG_RS10140) or (EFOG_RS10060 or WP_002356165.1) or (WP_002356181.1 or WP_002356180.1)

31. Inosine hydrolase (INSH), EC 3.2.2.8
   H2O + Inosine => Hypoxanthine + D-ribose  (cytosol)
   Genes: WP_002381502.1 or EFOG_RS14260

32. hypoxanthine dehydrogenase (HXAND), EC 1.17.1.4
   H2O + Hypoxanthine + NAD+ => H+ + NADH + Xanthine  (cytosol)
   Genes: EFOG_RS12010 or EFOG_RS12010

33. Purine-Nucleoside Phosphorylase (Xanthosine) (PUNP7), EC 2.4.2.-, 2.4.2.1
   phosphate + xanthosine <=> alpha-D-Ribose 1-phosphate + Xanthine  (cytosol)
   Genes: (EFOG_RS10135 or EFOG_RS10140) or (WP_002356181.1 or WP_002356180.1)

34. Purine-Nucleoside Phosphorylase (Adenosine) (PUNP1), EC 2.4.2.1
   Adenosine + phosphate <=> Adenine + alpha-D-Ribose 1-phosphate  (cytosol)
   Genes: (EFOG_RS10135 or EFOG_RS10140) or (WP_002356181.1 or WP_002356180.1)

35. Nucleoside-Diphosphate Kinase (ATP:GDP) (NDPK1), EC 2.7.4.6
   ATP + GDP <=> ADP + GTP  (cytosol)
   Genes: EFOG_RS09130 or WP_002381321.1

36. Nucleoside-Diphosphate Kinase (ATP:DIDP) (NDPK10), EC 2.7.4.6
   ATP + dIDP <=> ADP + dITP(4-)  (cytosol)
   Genes: WP_002381321.1

37. Nucleoside-Diphosphate Kinase (ATP:UDP) (NDPK2), EC 2.7.4.6
   ATP + UDP <=> ADP + UTP  (cytosol)
   Genes: 565641.4.799_16.peg

38. CTP Synthase (NH3) (CTPS1), EC 6.3.4.2
   ATP + Ammonium + UTP => ADP + CTP + 2 H+ + phosphate  (cytosol)
   Genes: EFOG_RS17580

39. UTPcytidine 5-phosphotransferase (CYTDK4), EC 2.7.1.48
   Cytidine + UTP => CMP + H+ + UDP  (cytosol)
   Genes: EFOG_RS08100 or WP_002355702.1

40. ribonucleoside-triphosphate reductase (UTP) (RNTR4), EC 1.17.4.2
   Reduced thioredoxin + UTP => dUTP + H2O + Oxidized thioredoxin  (cytosol)
   Genes: EFOG_RS10950

41. Uridine triphosphate:AMP phosphotransferase (UTPATPT), EC 2.7.4.10
   AMP + UTP <=> ADP + UDP  (cytosol)
   Genes: 565641.4.1253_17.peg

42. ATP:nucleoside-phosphate phosphotransferase (NPPH)
   ATP + Nucleoside phosphate <=> ADP + Nucleoside diphosphate  (cytosol)
   Genes: EFOG_RS04815 or WP_002354915.1 or EFOG_RS11890 or WP_002381497.1

43. 5-Nucleotidase (AMP) (NTD7), EC 3.1.3.5
   AMP + H2O => Adenosine + phosphate  (cytosol)
   Genes: EFOG_RS09710 or WP_002398687.1

44. Adenosine Kinase (ADNK1), EC 2.7.1.20, 2.7.1.74
   Adenosine + ATP => ADP + AMP + H+  (cytosol)
   Genes: WP_002358808.1 or EFOG_RS08345

45. 3, 5-Cyclic-Nucleotide Phosphodiesterase (PDE4), EC 3.1.4.17, 3.1.4.35
   3,5-cyclic GMP(1-) + H2O => GMP + H+  (cytosol)
   Genes: EFOG_RS15725

46. Guanylate Kinase (GMP:ATP) (GK1), EC 2.7.4.8
   ATP + GMP <=> ADP + GDP  (cytosol)
   Genes: (WP_002354915.1 or EFOG_RS04815 or WP_002381497.1 or EFOG_RS11890) or (EFOG_RS04815 or WP_002354915.1 or WP_002381497.1 or EFOG_RS11890)

47. guanylate kinase (GMPdATP) (GK2), EC 2.7.4.8
   dATP + GMP <=> dADP + GDP  (cytosol)
   Genes: EFOG_RS11890 or WP_002381497.1 or EFOG_RS04815 or WP_002354915.1

48. adenylate kinase (dATP) (ADK7)
   AMP + dATP <=> ADP + dADP  (cytosol)
   Genes: 565641.4.1253_17.peg

49. Nucleoside-Diphosphate Kinase (ATP:dADP) (NDPK8), EC 2.7.4.6
   ATP + dADP <=> ADP + dATP  (cytosol)
   Genes: EFOG_RS09130 or WP_002381321.1

50. ATP:AMP Phosphotransferase Ec:2.7.4.11 (r0345)
   ATP + dAMP(2-) <=> ADP + dADP  (cytosol)
   Genes: EFOG_RS10325 or WP_002356223.1

51. GMP Reductase (GMPR), EC 1.7.1.7
   GMP + 2 H+ + NADPH => IMP + NADP+ + Ammonium  (cytosol)
   Genes: 565641.4.2583.peg

52. Adenylosuccinate Synthase (ADSS), EC 6.3.4.4
   L-aspartate + GTP + IMP => N6-(1,2-Dicarboxyethyl)-AMP + GDP + 2 H+ + phosphate  (cytosol)
   Genes: 565641.4.1082.peg

53. IMP Dehydrogenase (IMPD), EC 1.1.1.205
   H2O + IMP + NAD+ => H+ + NADH + Xanthosine 5-phosphate  (cytosol)
   Genes: 565641.4.1193_19.peg or 565641.4.1194_19.peg or 565641.4.1497_19.peg

54. GMP Synthase (GMPS2), EC 6.3.5.2
   ATP + L-glutamine + H2O + Xanthosine 5-phosphate => AMP + L-glutamate + GMP + 2 H+ + Diphosphate  (cytosol)
   Genes: 565641.4.1029_17.peg

55. 5-Nucleotidase (GMP) (NTD9), EC 3.1.3.5
   GMP + H2O => Guanosine + phosphate  (cytosol)
   Genes: WP_002398687.1 or EFOG_RS09710

56. Guanosine ribohydrolase (GNNUC), EC 3.2.2.1
   Guanosine + H2O => Guanine + D-ribose  (cytosol)
   Genes: WP_002381502.1 or EFOG_RS14260

57. 5-Nucleotidase (XMP) (NTD10), EC 3.1.3.5
   H2O + Xanthosine 5-phosphate => phosphate + xanthosine  (cytosol)
   Genes: WP_002398687.1 or EFOG_RS09710

58. Xanthosine hydrolase (XTSNH), EC 3.2.2.8
   H2O + xanthosine => D-ribose + Xanthine  (cytosol)
   Genes: WP_002381502.1 or EFOG_RS14260

59. Ribonucleoside-Diphosphate Reductase (ADP) (RNDR1), EC 1.17.4.1
   ADP + Reduced thioredoxin => dADP + H2O + Oxidized thioredoxin  (cytosol)
   Genes: EFOG_RS06525 and (EFOG_RS06530 or EFOG_RS16330) and EFOG_RS06520

60. Ribonucleoside-Diphosphate Reductase (GDP) (RNDR2), EC 1.17.4.1
   GDP + Reduced thioredoxin => dGDP + H2O + Oxidized thioredoxin  (cytosol)
   Genes: EFOG_RS06525 and (EFOG_RS06530 or EFOG_RS16330) and EFOG_RS06520

61. adenylate kinase (dGTP) (ADK9)
   AMP + dGTP <=> ADP + dGDP  (cytosol)
   Genes: 565641.4.1253_17.peg

62. Deoxyguanylate Kinase (dGMP:ATP) (DGK1), EC 2.7.4.12, 2.7.4.13, 2.7.4.8
   ATP + dGMP <=> ADP + dGDP  (cytosol)
   Genes: (EFOG_RS11890 or WP_002381497.1 or EFOG_RS04815 or WP_002354915.1) or (EFOG_RS04815 or WP_002354915.1 or WP_002381497.1 or EFOG_RS11890)

63. Nucleoside-Diphosphate Kinase (ATP:dGDP) (NDPK5), EC 2.7.4.6
   ATP + dGDP <=> ADP + dGTP  (cytosol)
   Genes: EFOG_RS09130 or WP_002381321.1

64. Nucleoside triphosphate tripolyhydrolase (NTPTP1), EC 3.1.5.1
   dGTP + H2O => Deoxyguanosine + triphosphate(5-)  (cytosol)
   Genes: WP_002381752.1

65. ATP:Deoxyguanosine 5-Phosphotransferase (r0456), EC 2.7.1.113
   ATP + Deoxyguanosine => ADP + dGMP + H+  (cytosol)
   Genes: (EFOG_RS07725 and (WP_002355594.1 or EFOG_RS07725)) or EFOG_RS07725

66. 5-Nucleotidase (dGMP) (NTD8), EC 3.1.3.5, 3.1.3.89
   dGMP + H2O => Deoxyguanosine + phosphate  (cytosol)
   Genes: EFOG_RS09710 or WP_002398687.1

67. adenylate kinase (Inorganic triphosphate) (ADK2), EC 2.7.4.3
   AMP + triphosphate(5-) <=> ADP + Diphosphate  (cytosol)
   Genes: EFOG_RS10325 or WP_002356223.1

68. Ribonucleoside-Diphosphate Reductase (UDP) (RNDR4), EC 1.17.4.1
   Reduced thioredoxin + UDP => dUDP + H2O + Oxidized thioredoxin  (cytosol)
   Genes: EFOG_RS06525 and EFOG_RS06520 and (EFOG_RS06530 or EFOG_RS16330)

69. ribonucleoside-triphosphate reductase (ATP) (RNTR1), EC 1.17.4.2
   ATP + Reduced thioredoxin => dATP + H2O + Oxidized thioredoxin  (cytosol)
   Genes: EFOG_RS10950

70. ribonucleoside-triphosphate reductase (GTP) (RNTR2), EC 1.17.4.2
   GTP + Reduced thioredoxin => dGTP + H2O + Oxidized thioredoxin  (cytosol)
   Genes: EFOG_RS10950

71. Thymidine Kinase (ATP:Thymidine) (TMDK1), EC 2.7.1.145, 2.7.1.21
   ATP + Thymidine => ADP + dTMP + H+  (cytosol)
   Genes: (EFOG_RS12080 or WP_002356618.1) or WP_002386031.1

72. UMP Kinase (UMPK), EC 2.7.4.14, 2.7.4.22, 2.7.4.4
   ATP + UMP <=> ADP + UDP  (cytosol)
   Genes: (WP_002356223.1 or EFOG_RS10325) or (EFOG_RS04815 or WP_002354915.1 or EFOG_RS11890 or WP_002381497.1)

73. ITPcytidine 5-phosphotransferase (CYTDK3), EC 2.7.4.14
   Cytidine + ITP(3-) => CMP + H+ + IDP(3-)  (cytosol)
   Genes: WP_002381913.1 or EFOG_RS16030

74. Nucleoside-Diphosphate Kinase (ATP:IDP) (NDPK9), EC 2.7.4.6
   ATP + IDP(3-) <=> ADP + ITP(3-)  (cytosol)
   Genes: EFOG_RS09130 or WP_002381321.1

75. Deoxyadenosine Deaminase (DADA), EC 3.5.4.4
   2-deoxyadenosine + H2O + H+ => Deoxyinosine + Ammonium  (cytosol)
   Genes: EFOG_RS10050 or WP_002356163.1

76. Deoxyadenosine Kinase (DADNK), EC 2.7.1.145, 2.7.1.74, 2.7.1.76
   ATP + 2-deoxyadenosine => ADP + dAMP(2-) + H+  (cytosol)
   Genes: EFOG_RS07725 and (WP_002355594.1 or EFOG_RS07725)

77. 5-Nucleotidase (dAMP) (NTD6), EC 3.1.3.5, 3.1.3.89
   dAMP(2-) + H2O => 2-deoxyadenosine + phosphate  (cytosol)
   Genes: EFOG_RS09710 or WP_002398687.1

Genes: WP_002381172.1, EFOG_RS05670, EFOG_RS09710, 565641.4.1253_17.peg, EFOG_RS10325, WP_002356223.1, EFOG_RS11550, WP_002358808.1, EFOG_RS08345, WP_002381428.1, EFOG_RS11200, 565641.4.1082.peg, EFOG_RS15725, EFOG_RS17580, EFOG_RS08100, WP_002355702.1, WP_002381913.1, EFOG_RS16030, EFOG_RS10050, WP_002356163.1, EFOG_RS07725, WP_002355594.1, EFOG_RS11890, WP_002381497.1, EFOG_RS04815, WP_002354915.1, WP_002356366.1, EFOG_RS10900, WP_002356618.1, EFOG_RS12080, WP_002386031.1, EFOG_RS10135, EFOG_RS10140, EFOG_RS10060, WP_002356165.1, WP_002356181.1, WP_002356180.1, 565641.4.2583.peg, 565641.4.1029_17.peg, WP_002381502.1, EFOG_RS14260, EFOG_RS12010, 565641.4.1193_19.peg, 565641.4.1194_19.peg, 565641.4.1497_19.peg, EFOG_RS09130, WP_002381321.1, 565641.4.799_16.peg, WP_002398687.1, WP_002381752.1, EFOG_RS06525, EFOG_RS06530, EFOG_RS16330, EFOG_RS06520, EFOG_RS10950, 565641.4.1836_20.peg